AGORA2 Streptococcus mutans M230: Lysine metabolism
Organism: Streptococcus mutans M230
10 reactions and 9 genes.

1. 4-hydroxy-tetrahydrodipicolinate reductase
   4-hydroxy-tetrahydrodipicolinate + H+ + NADH <-> H2O + NAD+ + 2,3,4,5-Tetrahydrodipicolinate  (cytosol)
   Genes: 857100.3.548.peg

2. L,L-diaminopimelate aminotransferase (irreversible)
   L-glutamate + H2O + H+ + 2,3,4,5-Tetrahydrodipicolinate -> LL-2,6-Diaminoheptanedioate + 2-Oxoglutarate  (cytosol)
   Genes: 857100.3.534.peg

3. diaminopimelate epimerase, EC 5.1.1.7
   LL-2,6-Diaminoheptanedioate <-> meso-2,6-Diaminoheptanedioate  (cytosol)
   Genes: I6L88_RS05240 [WP_002261952.1]

4. Acetyl-L,L-diaminopimelate aminotransferase, EC 2.6.1.-
   2-Oxoglutarate + N6-Acetyl-LL-2,6-diaminoheptanedioate <-> N Acetyl L 2 amino 6 oxopimelate + L-glutamate  (cytosol)
   Genes: 857100.3.147.peg

5. N6-(L-1,3-Dicarboxypropyl)-L-lysine:NAD+ oxidoreductase
   H2O + NAD+ + L-saccharopinate(1-) <-> L-allysine + L-glutamate + H+ + NADH  (cytosol)
   Genes: I6L88_RS03120 [WP_002268538.1]

6. 2,3,4,5-Tetrahydrodipicolinate:NAD+ oxidoreductase
   NAD+ + 2,3,4,5-Tetrahydrodipicolinate <-> 2,3-Dihydrodipicolinate + H+ + NADH  (cytosol)
   Genes: WP_002268851.1

7. dihydrodipicolinate reductase (NADPH), EC 1.3.1.26
   2,3-Dihydrodipicolinate + H+ + NADPH -> NADP+ + 2,3,4,5-Tetrahydrodipicolinate  (cytosol)
   Genes: WP_002268851.1

8. N2-(D-1-carboxylethyl)-L-lysine:NADP+ oxidoreductase (L-lysine-forming)
   H2O + Lysopine + NADP+ <-> H+ + L-lysine + NADPH + Pyruvate  (cytosol)
   Genes: WP_002263447.1 or SMU108_RS05705

9. dihydrodipicolinate synthase, EC 4.3.3.7
   L-Aspartate 4-semialdehyde + Pyruvate -> 2,3-Dihydrodipicolinate + 2 H2O + H+  (cytosol)

10. N-acetyl-L,L-diaminopimelate deacetylase irreversible
   H2O + N6-Acetyl-LL-2,6-diaminoheptanedioate -> LL-2,6-Diaminoheptanedioate + Acetate  (cytosol)
   Genes: SMU108_RS08455

Genes: 857100.3.534.peg, 857100.3.548.peg, 857100.3.147.peg, WP_002263447.1, SMU108_RS05705, SMU108_RS08455, I6L88_RS05240, WP_002268851.1, I6L88_RS03120